BT (cumbof/muODE): phenylethylamine degradation I
Organism: an organism or community that the file does not name
18 reactions and 1 gene.

reaction | equation | compartment | EC | gene rule | PMID
Tryptamine:oxygen oxidoreductase(deaminating)(flavin-containing) | H2O + O2 + Tryptamine → H2O2 + NH3 + Indoleacetaldehyde | cytosol | 1.4.3.4 | CP092641_1_3246 | -
Tyramine:oxygen oxidoreductase(deaminating)(flavin-containing) | H2O + O2 + Tyramine → H2O2 + NH3 + 4-Hydroxyphenylacetaldehyde | cytosol | 1.4.3.4 | CP092641_1_3246 | -
Aminoacetone:oxygen oxidoreductase(deaminating)(flavin-containing) | H2O + O2 + Aminoacetone → H2O2 + NH3 + 2-Oxopropanal | cytosol | 1.4.3.4 | CP092641_1_3246 | -
4-[(1R)-2-Amino-1-hydroxyethyl]-1,2-benzenediol:oxygen oxidoreductase(deaminating)(flavin-containing) | H2O + O2 + Arterenol → H2O2 + NH3 + 3,4-Dihydroxymandelaldehyde | cytosol | 1.4.3.4 | CP092641_1_3246 | -
Phenethylamine:oxygen oxidoreductase (deaminating) | H2O + O2 + Phenethylamine → H2O2 + NH3 + alpha-Tolualdehyde | cytosol | 1.4.3.4 | CP092641_1_3246 | -
5-Hydroxytryptamine:oxygen oxidoreductase(deaminating)(flavin-containing) | H2O + O2 + Serotonin → H2O2 + NH3 + 5-Hydroxyindoleacetaldehyde | cytosol | 1.4.3.4 | CP092641_1_3246 | -
4-[(1R)-1-Hydroxy-2-(methylamino)ethyl]-1,2-benzenediol:oxygen oxidoreductase(deaminating)(flavin-containing) | H2O + O2 + L-Adrenaline → H2O2 + 3,4-Dihydroxymandelaldehyde + Methanamine | cytosol | 1.4.3.4 | CP092641_1_3246 | -
N-Acetylputrescine:oxygen oxidoreductase(deaminating)(flavin-containing) | H2O + O2 + N-Acetylputrescine → H2O2 + NH3 + N4-Acetylaminobutanal | cytosol | 1.4.3.4 | CP092641_1_3246 | -
4-(2-Aminoethyl)-1,2-benzenediol:oxygen oxidoreductase(deaminating)(flavin-containing) | H2O + O2 + Dopamine → H2O2 + NH3 + Protocatechuatealdehyde | cytosol | 1.4.3.4 | CP092641_1_3246 | -
N-Methylhistamine:oxygen oxidoreductase (deaminating) (copper-containing) | H2O + O2 + 3-Methylhistamine → H2O2 + NH3 + Methylimidazoleacetaldehyde | cytosol | 1.4.3.4 | CP092641_1_3246 | -
3-Methoxytyramine:oxygen oxidoreductase (deaminating) (copper-containing) | H2O + O2 + 3-Methoxytyramine → H2O2 + NH3 + 3-Methoxy-4-hydroxyphenylacetaldehyde | cytosol | 1.4.3.4 | CP092641_1_3246 | -
L-Normetanephrine:oxygen oxidoreductase (deaminating) (copper-containing) | H2O + O2 + L-Normetanephrine → H2O2 + NH3 + 3-Methoxy-4-hydroxyphenylglycolaldehyde | cytosol | 1.4.3.4 | CP092641_1_3246 | -
L-Metanephrine:oxygen oxidoreductase (deaminating) (flavin-containing) | H2O + O2 + L-Metanephrine → H2O2 + Methanamine + 3-Methoxy-4-hydroxyphenylglycolaldehyde | cytosol | 1.4.3.4 | CP092641_1_3246 | -
3-Hydroxykynurenamine:oxygen oxidoreductase(deaminating)(flavin-containing) | O2 + 3-Hydroxykynurenamine → H2O2 + NH3 + Quinoline-4,8-diol | cytosol | 1.4.3.4 | CP092641_1_3246 | -
5-Hydroxykynurenamine:oxygen oxidoreductase(deaminating)(flavin-containing) | O2 + 5-Hydroxykynurenamine → H2O2 + NH3 + Quinoline-4,6-diol | cytosol | 1.4.3.4 | CP092641_1_3246 | -
didemethylcitalopram:oxygen oxidoreductase(deaminating)(flavin-containing) | H2O + O2 + Didemethylcitalopram → H2O2 + NH3 + Citalopram aldehyde | cytosol | 1.4.3.4 | CP092641_1_3246 | -
Citalopram:oxygen oxidoreductase(deaminating)(flavin-containing) | H2O + O2 + Citalopram → H2O2 + Citalopram aldehyde + (CH3)2NH | cytosol | 1.4.3.4 | CP092641_1_3246 | -
Demethylcitalopram:oxygen oxidoreductase(deaminating)(flavin-containing) | H2O + O2 + Demethylcitalopram → H2O2 + Methanamine + Citalopram aldehyde | cytosol | 1.4.3.4 | CP092641_1_3246 | -